Mergem of CHO translated to metanetx (mergem v1.1.0) (natJimenez/eukaryo_methods): aerobic respiration II (cytochrome c) (yeast)
Organism: an organism or community that the file does not name
4 reactions and 63 genes.

reaction | equation | compartment | EC | gene rule | PMID
MNXR140037: cytochrome-c oxidase | 8 H+ [cytosol] + dioxygen [cytosol] + 4 a reduced c-type cytochrome [extracellular] -> 4 H+ [extracellular] + 2 H2O [cytosol] + 4 an oxidized c-type cytochrome [extracellular] | several | - | gp_EGV__NINE____FOUR____ONE____ZERO____FIVE______FOUR____SIX______ONE__ or gp_EGW__ZERO____TWO____EIGHT____FOUR____TWO______FOUR____SIX______ONE__ or gp_EGW__ZERO____THREE____SEVEN____ZERO____FOUR______FOUR____SIX______ONE__ or gp_EGW__ZERO____SIX____EIGHT____NINE____NINE______FOUR____SIX______ONE__ or gp_EGW__ZERO____FOUR____ZERO____ONE____FIVE______FOUR____SIX______ONE__ or gp_EGW__ZERO____THREE____SEVEN____EIGHT____NINE______FOUR____SIX______ONE__ or gp_EGW__ONE____FOUR____FOUR____TWO____FIVE______FOUR____SIX______ONE__ or gp_EGV__NINE____NINE____FIVE____SIX____TWO______FOUR____SIX______ONE__ or gp_EGW__ZERO____SIX____FOUR____FOUR____NINE______FOUR____SIX______ONE__ or gp_EGV__NINE____EIGHT____SIX____TWO____NINE______FOUR____SIX______ONE__ or gp_EGW__ONE____TWO____NINE____ONE____SIX______FOUR____SIX______ONE__ or gp_EGW__ZERO____THREE____ONE____EIGHT____ZERO______FOUR____SIX______ONE__ or gp_EGW__ZERO____FIVE____THREE____ZERO____EIGHT______FOUR____SIX______ONE__ or gp_EGW__ONE____FOUR____SIX____ONE____ONE______FOUR____SIX______ONE__ | -
MNXR139901: ubiquinol-cytochrome-c reductase | a ubiquinol [cytosol] + 2 an oxidized c-type cytochrome [extracellular] -> 2 H+ [extracellular] + a ubiquinone [cytosol] + 2 a reduced c-type cytochrome [extracellular] | several | - | gp_EGW__ZERO____FIVE____SIX____SEVEN____EIGHT______FOUR____SIX______ONE__ or gp_EGV__NINE____NINE____FIVE____ONE____FOUR______FOUR____SIX______ONE__ or gp_EGW__ONE____TWO____THREE____ZERO____TWO______FOUR____SIX______ONE__ or gp_EGW__ZERO____ONE____SEVEN____ONE____EIGHT______FOUR____SIX______ONE__ or gp_EGW__ONE____FOUR____ZERO____FOUR____SEVEN______FOUR____SIX______ONE__ or gp_EGV__NINE____FOUR____FIVE____SEVEN____THREE______FOUR____SIX______ONE__ or gp_EGV__NINE____SEVEN____ZERO____ZERO____NINE______FOUR____SIX______ONE__ or gp_EGV__NINE____NINE____TWO____THREE____ZERO______FOUR____SIX______ONE__ or gp_EGV__NINE____TWO____ONE____THREE____TWO______FOUR____SIX______ONE__ | -
MNXR123892: succinate dehydrogenase (ubiquinone) | a ubiquinone + succinate -> a ubiquinol + fumarate | cytosol | - | gp_EGW__ZERO____NINE____ZERO____FOUR____ONE______FOUR____SIX______ONE__ or gp_EGV__NINE____TWO____EIGHT____NINE____FIVE______FOUR____SIX______ONE__ or gp_EGW__ONE____FOUR____ONE____SEVEN____TWO______FOUR____SIX______ONE__ or gp_EGW__ZERO____EIGHT____FIVE____SIX____NINE______FOUR____SIX______ONE__ | -
MNXR123249: NADH dehydrogenase (ubiquinone) | a ubiquinone + NADH + H+ -> a ubiquinol + NAD+ | cytosol | - | gp_EGW__ZERO____ZERO____ONE____FOUR____FOUR______FOUR____SIX______ONE__ or gp_EGV__NINE____NINE____FOUR____FOUR____TWO______FOUR____SIX______ONE__ or gp_EGW__ONE____FOUR____SEVEN____FIVE____NINE______FOUR____SIX______ONE__ or gp_EGV__NINE____FOUR____TWO____THREE____SIX______FOUR____SIX______ONE__ or gp_EGV__NINE____ONE____SIX____SIX____SIX______FOUR____SIX______ONE__ or gp_EGV__NINE____FOUR____ONE____EIGHT____ZERO______FOUR____SIX______ONE__ or gp_EGW__ONE____ZERO____SIX____EIGHT____ZERO______FOUR____SIX______ONE__ or gp_EGW__ZERO____SEVEN____THREE____SIX____SEVEN______FOUR____SIX______ONE__ or gp_EGW__ZERO____FOUR____FOUR____THREE____SIX______FOUR____SIX______ONE__ or gp_EGV__NINE____FIVE____THREE____ZERO____ONE______FOUR____SIX______ONE__ or gp_EGW__ZERO____TWO____NINE____ONE____SEVEN______FOUR____SIX______ONE__ or gp_EGV__NINE____SEVEN____THREE____SIX____EIGHT______FOUR____SIX______ONE__ or gp_EGW__ZERO____THREE____EIGHT____EIGHT____TWO______FOUR____SIX______ONE__ or gp_EGV__NINE____NINE____EIGHT____FOUR____NINE______FOUR____SIX______ONE__ or gp_EGV__NINE____SEVEN____ZERO____FIVE____SEVEN______FOUR____SIX______ONE__ or gp_EGV__NINE____TWO____ZERO____FIVE____FIVE______FOUR____SIX______ONE__ or gp_EGW__ZERO____ZERO____TWO____ONE____TWO______FOUR____SIX______ONE__ or gp_EGW__ONE____TWO____THREE____SIX____EIGHT______FOUR____SIX______ONE__ or gp_EGW__ZERO____SEVEN____ZERO____ZERO____NINE______FOUR____SIX______ONE__ or gp_EGV__NINE____EIGHT____FIVE____ZERO____FOUR______FOUR____SIX______ONE__ or gp_EGW__ZERO____TWO____THREE____FIVE____FOUR______FOUR____SIX______ONE__ or gp_EGV__NINE____NINE____FOUR____NINE____EIGHT______FOUR____SIX______ONE__ or gp_EGW__ZERO____EIGHT____FIVE____TWO____EIGHT______FOUR____SIX______ONE__ or gp_EGW__ZERO____EIGHT____FIVE____SIX____FOUR______FOUR____SIX______ONE__ or gp_EGW__ZERO____ZERO____FOUR____FOUR____NINE______FOUR____SIX______ONE__ or gp_EGV__NINE____TWO____SIX____SIX____TWO______FOUR____SIX______ONE__ or gp_EGW__ONE____ZERO____SEVEN____SEVEN____ONE______FOUR____SIX______ONE__ or gp_EGV__NINE____EIGHT____THREE____FIVE____EIGHT______FOUR____SIX______ONE__ or gp_EGW__ONE____FOUR____ONE____TWO____THREE______FOUR____SIX______ONE__ or gp_EGW__ONE____FOUR____NINE____THREE____SEVEN______FOUR____SIX______ONE__ or gp_EGW__ZERO____NINE____SEVEN____TWO____SIX______FOUR____SIX______ONE__ or gp_EGW__ZERO____NINE____TWO____FIVE____FOUR______FOUR____SIX______ONE__ or gp_EGW__ZERO____ZERO____SIX____FIVE____NINE______FOUR____SIX______ONE__ or gp_EGV__NINE____TWO____ONE____EIGHT____TWO______FOUR____SIX______ONE__ or gp_EGW__ZERO____THREE____NINE____FIVE____THREE______FOUR____SIX______ONE__ or gp_EGW__ONE____TWO____THREE____SIX____TWO______FOUR____SIX______ONE__ | -

Genes: gp_EGV__NINE____FOUR____ONE____ZERO____FIVE______FOUR____SIX______ONE__, gp_EGW__ZERO____TWO____EIGHT____FOUR____TWO______FOUR____SIX______ONE__, gp_EGW__ZERO____THREE____SEVEN____ZERO____FOUR______FOUR____SIX______ONE__, gp_EGW__ZERO____SIX____EIGHT____NINE____NINE______FOUR____SIX______ONE__, gp_EGW__ZERO____FOUR____ZERO____ONE____FIVE______FOUR____SIX______ONE__, gp_EGW__ZERO____THREE____SEVEN____EIGHT____NINE______FOUR____SIX______ONE__, gp_EGW__ONE____FOUR____FOUR____TWO____FIVE______FOUR____SIX______ONE__, gp_EGV__NINE____NINE____FIVE____SIX____TWO______FOUR____SIX______ONE__, gp_EGW__ZERO____SIX____FOUR____FOUR____NINE______FOUR____SIX______ONE__, gp_EGV__NINE____EIGHT____SIX____TWO____NINE______FOUR____SIX______ONE__, gp_EGW__ONE____TWO____NINE____ONE____SIX______FOUR____SIX______ONE__, gp_EGW__ZERO____THREE____ONE____EIGHT____ZERO______FOUR____SIX______ONE__, gp_EGW__ZERO____FIVE____THREE____ZERO____EIGHT______FOUR____SIX______ONE__, gp_EGW__ONE____FOUR____SIX____ONE____ONE______FOUR____SIX______ONE__, gp_EGW__ZERO____FIVE____SIX____SEVEN____EIGHT______FOUR____SIX______ONE__, gp_EGV__NINE____NINE____FIVE____ONE____FOUR______FOUR____SIX______ONE__, gp_EGW__ONE____TWO____THREE____ZERO____TWO______FOUR____SIX______ONE__, gp_EGW__ZERO____ONE____SEVEN____ONE____EIGHT______FOUR____SIX______ONE__, gp_EGW__ONE____FOUR____ZERO____FOUR____SEVEN______FOUR____SIX______ONE__, gp_EGV__NINE____FOUR____FIVE____SEVEN____THREE______FOUR____SIX______ONE__, gp_EGV__NINE____SEVEN____ZERO____ZERO____NINE______FOUR____SIX______ONE__, gp_EGV__NINE____NINE____TWO____THREE____ZERO______FOUR____SIX______ONE__, gp_EGV__NINE____TWO____ONE____THREE____TWO______FOUR____SIX______ONE__, gp_EGW__ZERO____NINE____ZERO____FOUR____ONE______FOUR____SIX______ONE__, gp_EGV__NINE____TWO____EIGHT____NINE____FIVE______FOUR____SIX______ONE__, gp_EGW__ONE____FOUR____ONE____SEVEN____TWO______FOUR____SIX______ONE__, gp_EGW__ZERO____EIGHT____FIVE____SIX____NINE______FOUR____SIX______ONE__, gp_EGW__ZERO____ZERO____ONE____FOUR____FOUR______FOUR____SIX______ONE__, gp_EGV__NINE____NINE____FOUR____FOUR____TWO______FOUR____SIX______ONE__, gp_EGW__ONE____FOUR____SEVEN____FIVE____NINE______FOUR____SIX______ONE__, gp_EGV__NINE____FOUR____TWO____THREE____SIX______FOUR____SIX______ONE__, gp_EGV__NINE____ONE____SIX____SIX____SIX______FOUR____SIX______ONE__, gp_EGV__NINE____FOUR____ONE____EIGHT____ZERO______FOUR____SIX______ONE__, gp_EGW__ONE____ZERO____SIX____EIGHT____ZERO______FOUR____SIX______ONE__, gp_EGW__ZERO____SEVEN____THREE____SIX____SEVEN______FOUR____SIX______ONE__, gp_EGW__ZERO____FOUR____FOUR____THREE____SIX______FOUR____SIX______ONE__, gp_EGV__NINE____FIVE____THREE____ZERO____ONE______FOUR____SIX______ONE__, gp_EGW__ZERO____TWO____NINE____ONE____SEVEN______FOUR____SIX______ONE__, gp_EGV__NINE____SEVEN____THREE____SIX____EIGHT______FOUR____SIX______ONE__, gp_EGW__ZERO____THREE____EIGHT____EIGHT____TWO______FOUR____SIX______ONE__, gp_EGV__NINE____NINE____EIGHT____FOUR____NINE______FOUR____SIX______ONE__, gp_EGV__NINE____SEVEN____ZERO____FIVE____SEVEN______FOUR____SIX______ONE__, gp_EGV__NINE____TWO____ZERO____FIVE____FIVE______FOUR____SIX______ONE__, gp_EGW__ZERO____ZERO____TWO____ONE____TWO______FOUR____SIX______ONE__, gp_EGW__ONE____TWO____THREE____SIX____EIGHT______FOUR____SIX______ONE__, gp_EGW__ZERO____SEVEN____ZERO____ZERO____NINE______FOUR____SIX______ONE__, gp_EGV__NINE____EIGHT____FIVE____ZERO____FOUR______FOUR____SIX______ONE__, gp_EGW__ZERO____TWO____THREE____FIVE____FOUR______FOUR____SIX______ONE__, gp_EGV__NINE____NINE____FOUR____NINE____EIGHT______FOUR____SIX______ONE__, gp_EGW__ZERO____EIGHT____FIVE____TWO____EIGHT______FOUR____SIX______ONE__, gp_EGW__ZERO____EIGHT____FIVE____SIX____FOUR______FOUR____SIX______ONE__, gp_EGW__ZERO____ZERO____FOUR____FOUR____NINE______FOUR____SIX______ONE__, gp_EGV__NINE____TWO____SIX____SIX____TWO______FOUR____SIX______ONE__, gp_EGW__ONE____ZERO____SEVEN____SEVEN____ONE______FOUR____SIX______ONE__, gp_EGV__NINE____EIGHT____THREE____FIVE____EIGHT______FOUR____SIX______ONE__, gp_EGW__ONE____FOUR____ONE____TWO____THREE______FOUR____SIX______ONE__, gp_EGW__ONE____FOUR____NINE____THREE____SEVEN______FOUR____SIX______ONE__, gp_EGW__ZERO____NINE____SEVEN____TWO____SIX______FOUR____SIX______ONE__, gp_EGW__ZERO____NINE____TWO____FIVE____FOUR______FOUR____SIX______ONE__, gp_EGW__ZERO____ZERO____SIX____FIVE____NINE______FOUR____SIX______ONE__, gp_EGV__NINE____TWO____ONE____EIGHT____TWO______FOUR____SIX______ONE__, gp_EGW__ZERO____THREE____NINE____FIVE____THREE______FOUR____SIX______ONE__, gp_EGW__ONE____TWO____THREE____SIX____TWO______FOUR____SIX______ONE__